One subsystem of S1SBMLmodel (csiharath/Mitocore_Calpainopathy), a genome-scale metabolic model of Homo sapiens: 7 reactions and 5 genes.

1. r0514 Folate + NADPH + H+ --> Dihydrofolate + NADP+, EC 1.5.1.3
   NADPH + Folate ⇌ NADP + Dihydrofolate  (mitochondrion)
   Genes: DHFR2

2. r0226 Dihydrofolate + NADPH + H+ --> Tetrahydrofolate + NADP+, EC 1.5.1.3
   H + NADPH + Dihydrofolate ⇌ NADP + Tetrahydrofolate  (mitochondrion)
   Genes: DHFR2

3. FTHFLm Tetrahydrofolate + Formate + ATP --> ADP + Orthophosphate + 10-Formyltetrahydrofolate, EC 6.3.4.3
   ATP + Tetrahydrofolate + Formate ⇌ 10-Formyltetrahydrofolate + ADP + Orthophosphate  (mitochondrion)
   Genes: MTHFD1L

4. MTHFCm 5,10-Methenyltetrahydrofolate + H2O --> 10-Formyltetrahydrofolate + H+, EC 3.5.4.9
   H2O + 5,10-Methenyltetrahydrofolate ⇌ 10-Formyltetrahydrofolate + H  (mitochondrion)
   Genes: MTHFD2L or MTHFD2

5. FTHFDHm MitoCore 10-Formyltetrahydrofolate + NADP+ + H2O --> Tetrahydrofolate + CO2 + NADPH + H+, EC 1.5.1.6
   10-Formyltetrahydrofolate + H2O + NADP → H + NADPH + CO2 + Tetrahydrofolate  (mitochondrion)
   Genes: ALDH1L2

6. MTHFDm 5,10-Methylenetetrahydrofolate + NADP+ --> 5,10-Methenyltetrahydrofolate + NADPH, EC 1.5.1.5
   NADPH + 5,10-Methenyltetrahydrofolate → NADP + 5,10-Methylenetetrahydrofolate  (mitochondrion)
   Genes: MTHFD2L

7. MTHFD2m 5,10-Methylenetetrahydrofolate + NAD+ --> 5,10-Methenyltetrahydrofolate + NADH, EC 1.5.1.15
   NADH + 5,10-Methenyltetrahydrofolate → NAD + 5,10-Methylenetetrahydrofolate  (mitochondrion)
   Genes: MTHFD2L or MTHFD2

Subsystem: Folate mitochondrial